Pathway: Thiamine metabolism - Enterobacter sp. ODB01
KEGG pathway end00730
Organism: Enterobacter sp. ODB01 (Prokaryotes > Bacteria > Enterobacteria > Enterobacter)
The steps and any description are KEGG's general ones. This genome's genes are matched to them by orthology.
Class: Metabolism > Metabolism of cofactors and vitamins

[Thiamine biosynthesis, prokaryotes, AIR (+ DXP/tyrosine) => TMP/TPP (module M00127, complete in this genome)]
(1) Sulfur-carrier protein => Adenylyl-[sulfur-carrier protein]. Sulfur-carrier protein + ATP <=> Adenylyl-[sulfur-carrier protein] + Diphosphate (R07459, EC 2.7.7.73). Catalysed by sulfur carrier protein ThiS adenylyltransferase: A4308_08220.
(2) Adenylyl-[sulfur-carrier protein] => Thiocarboxy-[sulfur-carrier protein]. [Enzyme]-S-sulfanylcysteine + Adenylyl-[sulfur-carrier protein] + Reduced acceptor <=> AMP + Thiocarboxy-[sulfur-carrier protein] + [Enzyme]-cysteine + Acceptor (R07461, EC 2.8.1.4). Catalysed by tRNA uracil 4-sulfurtransferase: A4308_08855.
(3) New starting compound: L-Tyrosine => Iminoglycine. L-Tyrosine + S-Adenosyl-L-methionine + Reduced acceptor <=> Iminoglycine + 4-Cresol + 5'-Deoxyadenosine + L-Methionine + Acceptor (R10246, EC 4.1.99.19). Catalysed by 2-iminoacetate synthase: thiH (A4308_08205).
(4) 1-Deoxy-D-xylulose 5-phosphate + Iminoglycine + Thiocarboxy-[sulfur-carrier protein] => 2-[(2R,5Z)-2-Carboxy-4-methylthiazol-5(2H)-ylidene]ethyl phosphate. 1-Deoxy-D-xylulose 5-phosphate + Iminoglycine + Thiocarboxy-[sulfur-carrier protein] <=> 2-[(2R,5Z)-2-Carboxy-4-methylthiazol-5(2H)-ylidene]ethyl phosphate + Sulfur-carrier protein + 2 H2O (R10247, EC 2.8.1.10). Catalysed by thiazole synthase: A4308_08210.
(5) 2-[(2R,5Z)-2-Carboxy-4-methylthiazol-5(2H)-ylidene]ethyl phosphate => 2-(2-Carboxy-4-methylthiazol-5-yl)ethyl phosphate. Reaction R09977. No gene is listed for this step.
(6) New starting compound: Aminoimidazole ribotide => 4-Amino-2-methyl-5-(phosphooxymethyl)pyrimidine. Aminoimidazole ribotide + S-Adenosyl-L-methionine <=> 4-Amino-2-methyl-5-(phosphooxymethyl)pyrimidine + 5'-Deoxyadenosine + L-Methionine + Formate + CO (R03472, EC 4.1.99.17). Catalysed by phosphomethylpyrimidine synthase: A4308_08230.
(7) 4-Amino-2-methyl-5-(phosphooxymethyl)pyrimidine => 4-Amino-5-hydroxymethyl-2-methylpyrimidine diphosphate. ATP + 4-Amino-2-methyl-5-(phosphooxymethyl)pyrimidine <=> ADP + 4-Amino-5-hydroxymethyl-2-methylpyrimidine diphosphate (R04509, EC 2.7.4.7). Catalysed by hydroxymethylpyrimidine/phosphomethylpyrimidine kinase: A4308_19510.
(8) 4-Amino-5-hydroxymethyl-2-methylpyrimidine diphosphate + 2-(2-Carboxy-4-methylthiazol-5-yl)ethyl phosphate => Thiamin monophosphate. 4-Amino-5-hydroxymethyl-2-methylpyrimidine diphosphate + 2-(2-Carboxy-4-methylthiazol-5-yl)ethyl phosphate <=> Thiamin monophosphate + Diphosphate + CO2 (R10712, EC 2.5.1.3). Catalysed by thiamine-phosphate pyrophosphorylase: A4308_08225.
(9) Thiamin monophosphate => Thiamin diphosphate. ATP + Thiamin monophosphate <=> ADP + Thiamin diphosphate (R00617, EC 2.7.4.16). Catalysed by thiamine-monophosphate kinase: A4308_08830.

[Thiamine salvage pathway, HMP/HET => TMP (module M00899, complete in this genome)]
(1) 5-(2-Hydroxyethyl)-4-methylthiazole => 4-Methyl-5-(2-phosphooxyethyl)thiazole. ATP + 5-(2-Hydroxyethyl)-4-methylthiazole <=> ADP + 4-Methyl-5-(2-phosphooxyethyl)thiazole (R04448, EC 2.7.1.50). Catalysed by hydroxyethylthiazole kinase: A4308_19515.
(2) New starting compound: 4-Amino-5-hydroxymethyl-2-methylpyrimidine => 4-Amino-2-methyl-5-(phosphooxymethyl)pyrimidine. ATP + 4-Amino-5-hydroxymethyl-2-methylpyrimidine <=> ADP + 4-Amino-2-methyl-5-(phosphooxymethyl)pyrimidine (R03471, EC 2.7.1.49). Catalysed by hydroxymethylpyrimidine/phosphomethylpyrimidine kinase: A4308_19510.
(3) 4-Amino-2-methyl-5-(phosphooxymethyl)pyrimidine => 4-Amino-5-hydroxymethyl-2-methylpyrimidine diphosphate. Reaction R04509 (A4308_19510), as in step 7 of module M00127.
(4) 4-Amino-5-hydroxymethyl-2-methylpyrimidine diphosphate + 4-Methyl-5-(2-phosphooxyethyl)thiazole => Thiamin monophosphate. 4-Amino-5-hydroxymethyl-2-methylpyrimidine diphosphate + 4-Methyl-5-(2-phosphooxyethyl)thiazole <=> Diphosphate + Thiamin monophosphate (R03223, EC 2.5.1.3). Catalysed by thiamine-phosphate pyrophosphorylase: A4308_08225.

[Further reactions]
* Thiamin monophosphate => Thiamine. Thiamin monophosphate + H2O <=> Thiamine + Orthophosphate (R02135, EC 3.1.3.100). Catalysed by ribosome biogenesis GTPase / thiamine phosphate phosphatase: A4308_00835.
* Thiamin diphosphate => Thiamin monophosphate. Thiamin diphosphate + H2O <=> Thiamin monophosphate + Orthophosphate (R00615, EC 3.6.1.-). Catalysed by ribosome biogenesis GTPase / thiamine phosphate phosphatase: A4308_00835.
* Thiamin diphosphate => Thiamin triphosphate. Thiamin diphosphate + ADP <=> Thiamin triphosphate + AMP (R11319, EC 2.7.4.3). Catalysed by adenylate kinase: adk (A4308_09185).
* Thiamine => Thiamin monophosphate. ATP + Thiamine <=> ADP + Thiamin monophosphate (R02134, EC 2.7.1.89). Catalysed by thiamine kinase: thiK (A4308_13345).
* D-Glyceraldehyde 3-phosphate + Pyruvate => 1-Deoxy-D-xylulose 5-phosphate. Pyruvate + D-Glyceraldehyde 3-phosphate <=> 1-Deoxy-D-xylulose 5-phosphate + CO2 (R05636, EC 2.2.1.7). Catalysed by 1-deoxy-D-xylulose-5-phosphate synthase: A4308_08840.
* [Enzyme]-cysteine + L-Cysteine => [Enzyme]-S-sulfanylcysteine. [Enzyme]-cysteine + L-Cysteine <=> [Enzyme]-S-sulfanylcysteine + L-Alanine (R07460, EC 2.8.1.7). Catalysed by cysteine desulfurase: A4308_21245.

[Modules complete in this genome]
* Thiamine biosynthesis, prokaryotes, AIR (+ DXP/tyrosine) => TMP/TPP (M00127)
* Thiamine salvage pathway, HMP/HET => TMP (M00899)
